Pathway: Biosynthesis of secondary metabolites - Pseudopropionibacterium propionicum (part 2 of 2)
KEGG pathway ppc01110
Organism: Pseudopropionibacterium propionicum (Prokaryotes > Bacteria > Actinomycetota > Arachnia)
Projected from a reference pathway through KEGG orthologs, so not all of it need apply to this organism.

[Further reactions]
  Pyruvate <=> Acetyl-CoA. Pyruvate + CoA + NAD+ <=> Acetyl-CoA + CO2 + NADH + H+ (R00209, EC 1.2.1.104). Catalysed by pyruvate dehydrogenase E1 component: aceE (HMPREF9154_1491); dihydrolipoyl dehydrogenase: lpdA_1, lpdA_2, HMPREF9154_2102; pyruvate dehydrogenase E2 component (dihydrolipoyllysine-residue acetyltransferase): HMPREF9154_0644, sucB (HMPREF9154_2104).
  Pyruvate <=> Acetyl-CoA. 2 Reduced ferredoxin + Acetyl-CoA + CO2 + 2 H+ <=> 2 Oxidized ferredoxin + Pyruvate + CoA (R01196, EC 1.2.7.1, 1.2.7.11). Catalysed by 2-oxoglutarate/2-oxoacid ferredoxin oxidoreductase subunit alpha: HMPREF9154_2382; 2-oxoglutarate/2-oxoacid ferredoxin oxidoreductase subunit beta: HMPREF9154_2383; pyruvate-ferredoxin/flavodoxin oxidoreductase: nifJ (HMPREF9154_0751).
  Oxaloacetate <=> Phosphoenolpyruvate. GTP + Oxaloacetate <=> GDP + Phosphoenolpyruvate + CO2 (R00431, EC 4.1.1.32). Catalysed by phosphoenolpyruvate carboxykinase (GTP): HMPREF9154_0889.
  Oxaloacetate <=> Phosphoenolpyruvate. ITP + Oxaloacetate <=> IDP + Phosphoenolpyruvate + CO2 (R00726, EC 4.1.1.32). Catalysed by phosphoenolpyruvate carboxykinase (GTP): HMPREF9154_0889.
  Dopamine <=> 3,4-Dihydroxyphenylacetaldehyde. Dopamine + H2O + Oxygen <=> 3,4-Dihydroxyphenylacetaldehyde + Ammonia + Hydrogen peroxide (R04300, EC 1.4.3.4). Catalysed by monoamine oxidase: HMPREF9154_2801.
  L-Tyrosine <=> 3-(4-Hydroxyphenyl)pyruvate. L-Tyrosine + 2-Oxoglutarate <=> 3-(4-Hydroxyphenyl)pyruvate + L-Glutamate (R00734, EC 2.6.1.57, 2.6.1.9). Catalysed by histidinol-phosphate aminotransferase: hisC; aromatic-amino-acid transaminase: HMPREF9154_1944.
  Isopentenyl diphosphate + Geranyl diphosphate <=> 2-cis,6-trans-Farnesyl diphosphate. Geranyl diphosphate + Isopentenyl diphosphate <=> 2-cis,6-trans-Farnesyl diphosphate + Diphosphate (R08528, EC 2.5.1.68). Catalysed by short-chain Z-isoprenyl diphosphate synthase: uppS_2 (HMPREF9154_2688).
  Dimethylallyl diphosphate <=> tRNA containing 6-isopentenyladenosine. Dimethylallyl diphosphate + tRNA adenine <=> Diphosphate + tRNA containing 6-isopentenyladenosine (R01122, EC 2.5.1.75). Catalysed by tRNA dimethylallyltransferase: miaA (HMPREF9154_1377).
  Dimethylallyl diphosphate <=> 1-Hydroxy-2-methyl-2-butenyl 4-diphosphate. Dimethylallyl diphosphate + 2 Oxidized ferredoxin + H2O <=> 1-Hydroxy-2-methyl-2-butenyl 4-diphosphate + 2 Reduced ferredoxin + 2 H+ (R08210, EC 1.17.7.4). Catalysed by 4-hydroxy-3-methylbut-2-en-1-yl diphosphate reductase: ispH.
  Menaquinone <=> Menaquinol. Menaquinone + H+ + NADH <=> Menaquinol + NAD+ (R02964, EC 1.6.5.2). Catalysed by NAD(P)H dehydrogenase (quinone): HMPREF9154_1599.
  2,3-Dihydroxybenzoate <=> Enterochelin. 6 ATP + 3 2,3-Dihydroxybenzoate + 3 L-Serine <=> Enterochelin + 6 AMP + 6 Diphosphate (R07644, EC 6.3.2.14). Catalysed by 2,3-dihydroxybenzoate---[aryl-carrier protein] ligase: HMPREF9154_2831.
  Phylloquinol <=> Phylloquinone. Phylloquinone + NADH + H+ <=> Phylloquinol + NAD+ (R03816, EC 1.6.5.2). Catalysed by NAD(P)H dehydrogenase (quinone): HMPREF9154_1599.
  (S)-2-Acetolactate <=> (R)-Acetoin. (S)-2-Acetolactate <=> (R)-Acetoin + CO2 (R02948, EC 4.1.1.5). Catalysed by acetolactate decarboxylase: budA (HMPREF9154_3152).
  2-Oxoglutarate <=> Succinyl-CoA. 2 Reduced ferredoxin + Succinyl-CoA + CO2 + 2 H+ <=> 2 Oxidized ferredoxin + 2-Oxoglutarate + CoA (R01197, EC 1.2.7.11, 1.2.7.3). Catalysed by 2-oxoglutarate/2-oxoacid ferredoxin oxidoreductase subunit alpha: HMPREF9154_2382; 2-oxoglutarate/2-oxoacid ferredoxin oxidoreductase subunit beta: HMPREF9154_2383.
  2-Oxoglutarate <=> Succinyl-CoA. 2-Oxoglutarate + CoA + NAD+ <=> Succinyl-CoA + CO2 + NADH + H+ (R08549, EC 1.2.1.105). Catalysed by dihydrolipoyl dehydrogenase: lpdA_1, lpdA_2, HMPREF9154_2102; multifunctional 2-oxoglutarate metabolism enzyme: sucA (HMPREF9154_1400).
  L-Glutamate <=> L-Glutamyl 5-phosphate. ATP + L-Glutamate <=> ADP + L-Glutamyl 5-phosphate (R00239, EC 2.7.2.11). Catalysed by glutamate 5-kinase: proB (HMPREF9154_1822).
  L-Glutamate <=> N-Acetyl-L-glutamate. Acetyl-CoA + L-Glutamate <=> CoA + N-Acetyl-L-glutamate (R00259, EC 2.3.1.1). Catalysed by glutamate N-acetyltransferase / amino-acid N-acetyltransferase: argJ (HMPREF9154_2030).
  N-Acetyl-L-glutamate <=> N-Acetyl-L-glutamate 5-phosphate. ATP + N-Acetyl-L-glutamate <=> ADP + N-Acetyl-L-glutamate 5-phosphate (R02649, EC 2.7.2.8). Catalysed by acetylglutamate kinase: argB (HMPREF9154_2029).
  Uroporphyrinogen I <=> Coproporphyrinogen I. Uroporphyrinogen I <=> Coproporphyrinogen I + 4 CO2 (R04972, EC 4.1.1.37). Catalysed by uroporphyrinogen decarboxylase: HMPREF9154_0837, hemE.
  Coproporphyrinogen III <=> Coproporphyrin III. Coproporphyrinogen III + 3 Oxygen <=> Coproporphyrin III + 3 Hydrogen peroxide (R04178, EC 1.3.3.15). Catalysed by protoporphyrinogen/coproporphyrinogen III oxidase: HMPREF9154_1800.
  Protoporphyrin <=> Magnesium protoporphyrin. ATP + Protoporphyrin + Magnesium cation + H2O <=> ADP + Orthophosphate + Magnesium protoporphyrin + 2 H+ (R03877, EC 6.6.1.1). Catalysed by magnesium chelatase subunit D: bchI_2 (HMPREF9154_2918); magnesium chelatase subunit I: bchI_1 (HMPREF9154_2917).
  3-Phospho-D-glycerate <=> 3-Phospho-D-glyceroyl phosphate. ATP + 3-Phospho-D-glycerate <=> ADP + 3-Phospho-D-glyceroyl phosphate (R01512, EC 2.7.2.3). Catalysed by phosphoglycerate kinase: pgk (HMPREF9154_1068).
  3-Phospho-D-glycerate <=> 3-Phosphonooxypyruvate. 3-Phospho-D-glycerate + NAD+ <=> 3-Phosphonooxypyruvate + NADH + H+ (R01513, EC 1.1.1.95). Catalysed by D-3-phosphoglycerate dehydrogenase / 2-oxoglutarate reductase: serA (HMPREF9154_1390).
  L-Serine <=> Pyruvate. L-Serine <=> Pyruvate + Ammonia (R00220, EC 4.3.1.17, 4.3.1.19). Catalysed by L-serine dehydratase: HMPREF9154_1779; threonine dehydratase: ilvA (HMPREF9154_2677).
  L-Serine <=> O-Phospho-L-serine. O-Phospho-L-serine + H2O <=> L-Serine + Orthophosphate (R00582, EC 3.1.3.3). Catalysed by phosphoserine phosphatase: serB (HMPREF9154_2522).
  O-Phospho-L-serine <=> 3-Phosphonooxypyruvate. O-Phospho-L-serine + 2-Oxoglutarate <=> 3-Phosphonooxypyruvate + L-Glutamate (R04173, EC 2.6.1.52). Catalysed by phosphoserine aminotransferase: HMPREF9154_0745.
  L-Cystathionine <=> L-Homocysteine. L-Cystathionine + H2O <=> L-Homocysteine + Ammonia + Pyruvate (R01286, EC 4.4.1.13). Catalysed by cysteine-S-conjugate beta-lyase: HMPREF9154_2862.
  L-Homocysteine <=> L-Methionine. 5-Methyltetrahydrofolate + L-Homocysteine <=> Tetrahydrofolate + L-Methionine (R00946, EC 2.1.1.13). Catalysed by 5-methyltetrahydrofolate--homocysteine methyltransferase: metH (HMPREF9154_1608).
  2-(2'-Methylthio)ethylmalic acid <=> 3-(2'-Methylthio)ethylmalic acid (R08620, EC 4.2.1.170). Catalysed by 3-isopropylmalate/(R)-2-methylmalate dehydratase large subunit: leuC.
  2-Oxo-5-methylthiopentanoic acid <=> Homomethionine. 2-Oxo-5-methylthiopentanoic acid + L-Amino acid <=> Homomethionine + 2-Oxo acid (R08622, EC 2.6.1.-). Catalysed by branched-chain amino acid aminotransferase: ilvE_1, ilvE_2.
  D-Glycerate <=> 2-Phospho-D-glycerate. D-Glycerate + ATP <=> 2-Phospho-D-glycerate + ADP (R08572, EC 2.7.1.165). Catalysed by glycerate 2-kinase: HMPREF9154_2087.
  2-Phospho-D-glycerate <=> Phosphoenolpyruvate. 2-Phospho-D-glycerate <=> Phosphoenolpyruvate + H2O (R00658, EC 4.2.1.11). Catalysed by enolase 1/2/3: eno (HMPREF9154_0592).
  2-Phospho-D-glycerate <=> 3-Phospho-D-glycerate (R01518, EC 5.4.2.11). Catalysed by 2,3-bisphosphoglycerate-dependent phosphoglycerate mutase: gpmA (HMPREF9154_0676), HMPREF9154_1462.
  Ammonia <=> L-Glutamine. L-Glutamine + H2O <=> L-Glutamate + Ammonia (R00256, EC 3.5.1.2, 6.3.5.5). Catalysed by carbamoyl-phosphate synthase large subunit: carB; carbamoyl-phosphate synthase small subunit: carA; phosphoribosylformylglycinamidine synthase subunit PurQ / glutaminase: purQ (HMPREF9154_0513).
  L-Proline <=> (S)-1-Pyrroline-5-carboxylate. L-Proline + NAD+ <=> (S)-1-Pyrroline-5-carboxylate + NADH + H+ (R01248, EC 1.5.1.2). Catalysed by pyrroline-5-carboxylate reductase: proC (HMPREF9154_0441).
  L-Proline <=> (S)-1-Pyrroline-5-carboxylate. L-Proline + NADP+ <=> (S)-1-Pyrroline-5-carboxylate + NADPH + H+ (R01251, EC 1.5.1.2). Catalysed by pyrroline-5-carboxylate reductase: proC.
  L-Proline <=> (S)-1-Pyrroline-5-carboxylate. L-Proline + Quinone <=> (S)-1-Pyrroline-5-carboxylate + Hydroquinone (R01253, EC 1.5.5.2). Catalysed by proline dehydrogenase: HMPREF9154_0437; RHH-type transcriptional regulator, proline utilization regulon repressor / proline dehydrogenase / delta 1-pyrroline-5-carboxylate dehydrogenase: HMPREF9154_2632.
  ATP + Glycerol <=> ADP + sn-Glycerol 3-phosphate (R00847, EC 2.7.1.30). Catalysed by glycerol kinase: glpK (HMPREF9154_2447).
  Links sn-Glycerol 3-phosphate and Glycerol. sn-Glycerol 3-phosphate + H2O <=> Glycerol + Orthophosphate (R00841, EC 3.1.3.21). Catalysed by glycerol-1-phosphatase: HMPREF9154_2018.
  Phosphatidate <=> CDP-diacylglycerol. CTP + Phosphatidate <=> Diphosphate + CDP-diacylglycerol (R01799, EC 2.7.7.41). Catalysed by phosphatidate cytidylyltransferase: cdsA (HMPREF9154_1113).
  Phosphatidate <=> 1-Acyl-sn-glycerol 3-phosphate. Phosphatidate + CoA <=> 1-Acyl-sn-glycerol 3-phosphate + Acyl-CoA (R02241, EC 2.3.1.51). Catalysed by 1-acyl-sn-glycerol-3-phosphate acyltransferase: HMPREF9154_0294, HMPREF9154_2078.
  1,2-Diacyl-sn-glycerol <=> Phosphatidate. ATP + 1,2-Diacyl-sn-glycerol <=> ADP + Phosphatidate (R02240, EC 2.7.1.107). Catalysed by diacylglycerol kinase (ATP): HMPREF9154_1995.
  L-Ornithine <=> L-Glutamate 5-semialdehyde. L-Ornithine + 2-Oxoglutarate <=> L-Glutamate 5-semialdehyde + L-Glutamate (R00667, EC 2.6.1.13). Catalysed by ornithine--oxo-acid transaminase: rocD (HMPREF9154_0658).
  L-Glutamate 5-semialdehyde <=> L-Glutamyl 5-phosphate. L-Glutamate 5-semialdehyde + Orthophosphate + NADP+ <=> L-Glutamyl 5-phosphate + NADPH + H+ (R03313, EC 1.2.1.41). Catalysed by glutamate-5-semialdehyde dehydrogenase: proA (HMPREF9154_1821).
  N-Acetyl-L-glutamate 5-semialdehyde <=> N-Acetyl-L-glutamate 5-phosphate. N-Acetyl-L-glutamate 5-semialdehyde + Orthophosphate + NADP+ <=> N-Acetyl-L-glutamate 5-phosphate + NADPH + H+ (R03443, EC 1.2.1.38). Catalysed by N-acetyl-gamma-glutamyl-phosphate reductase: argC (HMPREF9154_2031).
  sn-Glycerol 3-phosphate <=> Glycerone phosphate. sn-Glycerol 3-phosphate + NAD+ <=> Glycerone phosphate + NADH + H+ (R00842, EC 1.1.1.94). Catalysed by glycerol-3-phosphate dehydrogenase (NAD(P)+): HMPREF9154_0250, HMPREF9154_2324.
  sn-Glycerol 3-phosphate <=> Glycerone phosphate. sn-Glycerol 3-phosphate + NADP+ <=> Glycerone phosphate + NADPH + H+ (R00844, EC 1.1.1.94). Catalysed by glycerol-3-phosphate dehydrogenase (NAD(P)+): HMPREF9154_0250, HMPREF9154_2324.
  sn-Glycerol 3-phosphate <=> Glycerone phosphate. sn-Glycerol 3-phosphate + FAD <=> Glycerone phosphate + FADH2 (R00848, EC 1.1.5.3). Catalysed by glycerol-3-phosphate dehydrogenase: HMPREF9154_2486.
  D-Ribulose 5-phosphate <=> D-Xylulose 5-phosphate (R01529, EC 5.1.3.1). Catalysed by ribulose-phosphate 3-epimerase: rpe (HMPREF9154_1614).
  2-Polyprenyl-6-methoxy-1,4-benzoquinone <=> 2-Polyprenyl-3-methyl-6-methoxy-1,4-benzoquinone. 2-Polyprenyl-6-methoxy-1,4-benzoquinone + S-Adenosyl-L-methionine <=> 2-Polyprenyl-3-methyl-6-methoxy-1,4-benzoquinone + S-Adenosyl-L-homocysteine (R08774). Catalysed by demethylmenaquinone methyltransferase / 2-methoxy-6-polyprenyl-1,4-benzoquinol methylase: ubiE.
  D-Fructose 6-phosphate <=> D-Fructose 1,6-bisphosphate. ATP + D-Fructose 6-phosphate <=> ADP + D-Fructose 1,6-bisphosphate (R00756, EC 2.7.1.11). Catalysed by 6-phosphofructokinase 1: HMPREF9154_1493; 6-phosphofructokinase 2: pfkB (HMPREF9154_1217); ATP-dependent phosphofructokinase / diphosphate-dependent phosphofructokinase: HMPREF9154_0041.
  D-Fructose 1,6-bisphosphate <=> Glycerone phosphate + D-Glyceraldehyde 3-phosphate (R01068, EC 4.1.2.13). Catalysed by fructose-bisphosphate aldolase, class I: HMPREF9154_3053; fructose-bisphosphate aldolase, class II: HMPREF9154_0604, fbaA (HMPREF9154_0919).
  D-Glyceraldehyde 3-phosphate <=> Glycerone phosphate (R01015, EC 5.3.1.1). Catalysed by triosephosphate isomerase (TIM): tpiA (HMPREF9154_1069).
  D-Glyceraldehyde 3-phosphate <=> 3-Phospho-D-glyceroyl phosphate. D-Glyceraldehyde 3-phosphate + Orthophosphate + NAD+ <=> 3-Phospho-D-glyceroyl phosphate + NADH + H+ (R01061, EC 1.2.1.12). Catalysed by glyceraldehyde 3-phosphate dehydrogenase (phosphorylating): gap (HMPREF9154_1067).
  D-Glyceraldehyde 3-phosphate + D-Fructose 6-phosphate <=> D-Erythrose 4-phosphate + D-Xylulose 5-phosphate. D-Fructose 6-phosphate + D-Glyceraldehyde 3-phosphate <=> D-Erythrose 4-phosphate + D-Xylulose 5-phosphate (R01067, EC 2.2.1.1). Catalysed by transketolase: tkt (HMPREF9154_1164).
  D-Glyceraldehyde 3-phosphate + Sedoheptulose 7-phosphate <=> D-Xylulose 5-phosphate + D-Ribose 5-phosphate. Sedoheptulose 7-phosphate + D-Glyceraldehyde 3-phosphate <=> D-Ribose 5-phosphate + D-Xylulose 5-phosphate (R01641, EC 2.2.1.1). Catalysed by transketolase: tkt.
  D-Ribose 5-phosphate <=> 5-Phospho-alpha-D-ribose 1-diphosphate. ATP + D-Ribose 5-phosphate <=> AMP + 5-Phospho-alpha-D-ribose 1-diphosphate (R01049, EC 2.7.6.1). Catalysed by ribose-phosphate pyrophosphokinase: prs_1 (HMPREF9154_0568), prs_2 (HMPREF9154_3106).
  D-Ribose 5-phosphate <=> D-Ribulose 5-phosphate (R01056, EC 5.3.1.6). Catalysed by ribose 5-phosphate isomerase B: HMPREF9154_0699, HMPREF9154_1850, rpiB (HMPREF9154_2287).
  D-Glyceraldehyde 3-phosphate + Sedoheptulose 7-phosphate <=> D-Erythrose 4-phosphate + D-Fructose 6-phosphate. Sedoheptulose 7-phosphate + D-Glyceraldehyde 3-phosphate <=> D-Erythrose 4-phosphate + D-Fructose 6-phosphate (R08575, EC 2.2.1.2). Catalysed by transaldolase: HMPREF9154_0130.
  D-Fructose 6-phosphate <=> D-Fructose 1,6-bisphosphate. Diphosphate + D-Fructose 6-phosphate <=> Orthophosphate + D-Fructose 1,6-bisphosphate (R00764, EC 2.7.1.90). Catalysed by diphosphate-dependent phosphofructokinase: HMPREF9154_1570; ATP-dependent phosphofructokinase / diphosphate-dependent phosphofructokinase: HMPREF9154_0041.
  L-2-Aminoadipate <=> 2-Oxoadipate. L-2-Aminoadipate + 2-Oxoglutarate <=> 2-Oxoadipate + L-Glutamate (R01939, EC 2.6.1.39). Catalysed by 2-aminoadipate transaminase: HMPREF9154_3180.
  2-Oxoadipate <=> Glutaryl-CoA. 2-Oxoadipate + CoA + NAD+ <=> Glutaryl-CoA + CO2 + NADH + H+ (R01933, EC 1.2.1.-). Catalysed by dihydrolipoyl dehydrogenase: lpdA_1, lpdA_2, HMPREF9154_2102.
  Indole <=> L-Tryptophan. L-Serine + Indole <=> L-Tryptophan + H2O (R00674, EC 4.2.1.20). Catalysed by tryptophan synthase alpha chain: trpA; tryptophan synthase beta chain: trpB_1, trpB_2.
  L-Arginine <=> Urea + L-Ornithine. L-Arginine + H2O <=> L-Ornithine + Urea (R00551, EC 3.5.3.1). Catalysed by arginase: rocF (HMPREF9154_2092).
  Propanoyl-CoA <=> (S)-Methylmalonyl-CoA. ATP + Propanoyl-CoA + HCO3- <=> ADP + Orthophosphate + (S)-Methylmalonyl-CoA (R01859, EC 6.4.1.3). Catalysed by propionyl-CoA carboxylase beta subunit: HMPREF9154_0943; acetyl-CoA/propionyl-CoA/long-chain acyl-CoA carboxylase, biotin carboxylase, biotin carboxyl carrier protein: pycA.
  Prephenate <=> 3-(4-Hydroxyphenyl)pyruvate. Prephenate + NAD+ <=> 3-(4-Hydroxyphenyl)pyruvate + CO2 + NADH + H+ (R01728, EC 1.3.1.12). Catalysed by prephenate dehydrogenase: HMPREF9154_1605.
  Isocitrate <=> Oxalosuccinate. Isocitrate + NADP+ <=> Oxalosuccinate + NADPH + H+ (R01899, EC 1.1.1.42). Catalysed by isocitrate dehydrogenase: HMPREF9154_2552.
  Oxalosuccinate <=> 2-Oxoglutarate. Oxalosuccinate <=> 2-Oxoglutarate + CO2 (R00268, EC 1.1.1.42). Catalysed by isocitrate dehydrogenase: HMPREF9154_2552.
  (S)-Malate <=> Fumarate. (S)-Malate <=> Fumarate + H2O (R01082, EC 4.2.1.2). Catalysed by fumarate hydratase, class II: fumC (HMPREF9154_1099).
  D-Glucose 1-phosphate <=> alpha-D-Glucose 6-phosphate (R00959, EC 5.4.2.2). Catalysed by phosphoglucomutase: pgm (HMPREF9154_1435).
  alpha-D-Glucose 6-phosphate <=> beta-D-Glucose 6-phosphate (R02739, EC 5.3.1.9). Catalysed by glucose-6-phosphate isomerase: HMPREF9154_2541.
  beta-D-Glucose 6-phosphate <=> D-Glucono-1,5-lactone 6-phosphate. beta-D-Glucose 6-phosphate + NADP+ <=> D-Glucono-1,5-lactone 6-phosphate + NADPH + H+ (R02736, EC 1.1.1.363, 1.1.1.49). Catalysed by glucose-6-phosphate 1-dehydrogenase: zwf (HMPREF9154_1077).
  D-Glucono-1,5-lactone 6-phosphate <=> 6-Phospho-D-gluconate. D-Glucono-1,5-lactone 6-phosphate + H2O <=> 6-Phospho-D-gluconate (R02035, EC 3.1.1.31). Catalysed by 6-phosphogluconolactonase: pgl (HMPREF9154_1075).
  6-Phospho-D-gluconate <=> D-Ribulose 5-phosphate. 6-Phospho-D-gluconate + NADP+ <=> D-Ribulose 5-phosphate + CO2 + NADPH + H+ (R01528, EC 1.1.1.44). Catalysed by 6-phosphogluconate dehydrogenase: gnd (HMPREF9154_1875).
  6-Phospho-D-gluconate <=> D-Ribulose 5-phosphate. 6-Phospho-D-gluconate + NAD+ <=> D-Ribulose 5-phosphate + CO2 + NADH + H+ (R10221, EC 1.1.1.343). Catalysed by 6-phosphogluconate dehydrogenase: gnd.
  beta-D-Glucose 6-phosphate <=> D-Glucono-1,5-lactone 6-phosphate. beta-D-Glucose 6-phosphate + NAD+ <=> D-Glucono-1,5-lactone 6-phosphate + NADH + H+ (R10907, EC 1.1.1.363). Catalysed by glucose-6-phosphate 1-dehydrogenase: zwf.
  alpha-D-Glucose 6-phosphate <=> beta-D-Fructose 6-phosphate (R02740, EC 5.3.1.9). Catalysed by glucose-6-phosphate isomerase: HMPREF9154_2541.
  alpha-D-Glucose 6-phosphate <=> D-Fructose 6-phosphate (R13199, EC 5.3.1.9). Catalysed by glucose-6-phosphate isomerase: HMPREF9154_2541.
  D-Glucose 1-phosphate <=> D-Glucose 6-phosphate (R08639, EC 5.4.2.2). Catalysed by phosphoglucomutase: pgm.
  D-Glucose 6-phosphate <=> D-Glucose. ATP + D-Glucose <=> ADP + D-Glucose 6-phosphate (R00299, EC 2.7.1.2). Catalysed by glucokinase: HMPREF9154_0309.
  D-Glucose 6-phosphate <=> D-Fructose 6-phosphate (R00771, EC 5.3.1.9). Catalysed by glucose-6-phosphate isomerase: HMPREF9154_2541.
  myo-Inositol <=> 2,4,6/3,5-Pentahydroxycyclohexanone. myo-Inositol + NAD+ <=> 2,4,6/3,5-Pentahydroxycyclohexanone + NADH + H+ (R01183, EC 1.1.1.18). Catalysed by myo-inositol 2-dehydrogenase / D-chiro-inositol 1-dehydrogenase: idhA (HMPREF9154_0128), HMPREF9154_0169.
  Starch <=> D-Glucose 1-phosphate. Starch + Orthophosphate <=> Amylose + D-Glucose 1-phosphate (R02111, EC 2.4.1.1). Catalysed by glycogen phosphorylase: glgP (HMPREF9154_1705); 4-alpha-glucanotransferase: malQ (HMPREF9154_0969).
  Starch <=> Maltose + Dextrin. Starch <=> Dextrin + Maltose (R02112, EC 3.2.1.133). Catalysed by cyclomaltodextrinase / maltogenic alpha-amylase / neopullulanase: HMPREF9154_0842, HMPREF9154_1504.
  Maltodextrin <=> Maltose. Maltodextrin + H2O <=> Maltose (R11262, EC 3.2.1.133). Catalysed by cyclomaltodextrinase / maltogenic alpha-amylase / neopullulanase: HMPREF9154_0842, HMPREF9154_1504.
  alpha,alpha-Trehalose <=> D-Glucose. alpha,alpha-Trehalose + Orthophosphate <=> D-Glucose + beta-D-Glucose 1-phosphate (R02727, EC 2.4.1.64). Catalysed by alpha,alpha-trehalose phosphorylase: HMPREF9154_1864.
  L-Homoserine <=> O-Succinyl-L-homoserine. Succinyl-CoA + L-Homoserine <=> CoA + O-Succinyl-L-homoserine (R01777, EC 2.3.1.46). Catalysed by homoserine O-acetyltransferase/O-succinyltransferase: metX (HMPREF9154_1589).
  O-Succinyl-L-homoserine <=> Succinate + L-Cystathionine. O-Succinyl-L-homoserine + L-Cysteine <=> L-Cystathionine + Succinate (R03260, EC 2.5.1.48). Catalysed by cystathionine gamma-synthase: HMPREF9154_0718.
  Succinate <=> Fumarate. Quinone + Succinate <=> Hydroquinone + Fumarate (R02164, EC 1.3.5.1). Catalysed by succinate dehydrogenase flavoprotein subunit: sdhA_1 (HMPREF9154_1000), sdhA_2 (HMPREF9154_1322); succinate dehydrogenase iron-sulfur subunit: HMPREF9154_1001, HMPREF9154_1323; succinate dehydrogenase cytochrome b subunit: sdhC_1 (HMPREF9154_0999), sdhC_2 (HMPREF9154_1321).
  Succinate <=> Succinyl-CoA. Succinyl-CoA + Acetate <=> Acetyl-CoA + Succinate (R10343, EC 2.8.3.18). Catalysed by succinyl-CoA:acetate CoA-transferase: HMPREF9154_2523.
  L-Threonine <=> 2-Oxobutanoate. L-Threonine <=> 2-Oxobutanoate + Ammonia (R00996, EC 4.3.1.19). Catalysed by threonine dehydratase: ilvA.
  Fe-coproporphyrin III <=> Coproporphyrin III. Fe-coproporphyrin III + 2 H+ <=> Coproporphyrin III + Fe2+ (R11329, EC 4.99.1.9). Catalysed by protoporphyrin/coproporphyrin ferrochelatase: HMPREF9154_1803.
  Aminofructose 6-phosphate <=> Iminoerythrose 4-phosphate. Aminofructose 6-phosphate + D-Ribose 5-phosphate <=> Iminoerythrose 4-phosphate + Sedoheptulose 7-phosphate (R06590, EC 2.2.1.1). Catalysed by transketolase: tkt.
  AMP <=> ADP. ATP + AMP <=> 2 ADP (R00127, EC 2.7.4.3). Catalysed by adenylate kinase: adk (HMPREF9154_2235).
  IMP <=> 1-(5'-Phosphoribosyl)-5-formamido-4-imidazolecarboxamide. IMP + H2O <=> 1-(5'-Phosphoribosyl)-5-formamido-4-imidazolecarboxamide (R01127, EC 3.5.4.10). Catalysed by phosphoribosylaminoimidazolecarboxamide formyltransferase / IMP cyclohydrolase: purH (HMPREF9154_2109).
  IMP <=> Xanthosine 5'-phosphate. IMP + NAD+ + H2O <=> Xanthosine 5'-phosphate + NADH + H+ (R01130, EC 1.1.1.205). Catalysed by IMP dehydrogenase: HMPREF9154_2144, guaB (HMPREF9154_2145).
  Xanthosine 5'-phosphate <=> Xanthine. Xanthosine 5'-phosphate + Diphosphate <=> Xanthine + 5-Phospho-alpha-D-ribose 1-diphosphate (R02142, EC 2.4.2.8). Catalysed by hypoxanthine phosphoribosyltransferase: hpt (HMPREF9154_0416).
  Xanthosine 5'-phosphate <=> Xanthosine. Xanthosine 5'-phosphate + H2O <=> Xanthosine + Orthophosphate (R02719, EC 3.1.3.5). Catalysed by 5'-nucleotidase: HMPREF9154_0296, HMPREF9154_1755; 5'-nucleotidase: HMPREF9154_0036.
  Xanthosine <=> Xanthine. Xanthosine + Orthophosphate <=> Xanthine + alpha-D-Ribose 1-phosphate (R02297, EC 2.4.2.1). Catalysed by purine-nucleoside phosphorylase: HMPREF9154_1142; purine-nucleoside phosphorylase: deoD (HMPREF9154_2373).
  L-Asparagine <=> L-Aspartate. L-Asparagine + H2O <=> L-Aspartate + Ammonia (R00485, EC 3.5.1.1). Catalysed by L-asparaginase: HMPREF9154_1044.
  (S)-Lactate <=> Pyruvate. (S)-Lactate + NAD+ <=> Pyruvate + NADH + H+ (R00703, EC 1.1.1.27). Catalysed by L-lactate dehydrogenase: HMPREF9154_0569.
  5-Phosphoribosylamine <=> 5-Phospho-alpha-D-ribose 1-diphosphate. 5-Phosphoribosylamine + Diphosphate + L-Glutamate <=> L-Glutamine + 5-Phospho-alpha-D-ribose 1-diphosphate + H2O (R01072, EC 2.4.2.14). Catalysed by amidophosphoribosyltransferase: purF (HMPREF9154_2554).
  L-Leucine <=> 4-Methyl-2-oxopentanoate. L-Leucine + 2-Oxoglutarate <=> 4-Methyl-2-oxopentanoate + L-Glutamate (R01090, EC 2.6.1.42). Catalysed by branched-chain amino acid aminotransferase: ilvE_1, ilvE_2.
  alpha-D-Glucose <=> beta-D-Glucose (R01602, EC 5.1.3.3). Catalysed by aldose 1-epimerase: HMPREF9154_1374.
  beta-D-Glucose <=> beta-D-Glucose 6-phosphate. ATP + beta-D-Glucose <=> ADP + beta-D-Glucose 6-phosphate (R01600, EC 2.7.1.2). Catalysed by glucokinase: HMPREF9154_0309.
  beta-D-Glucose <=> beta-D-Glucose 6-phosphate. Polyphosphate + beta-D-Glucose <=> Polyphosphate + beta-D-Glucose 6-phosphate (R02187, EC 2.7.1.63). Catalysed by polyphosphate glucokinase: ppgK (HMPREF9154_2711).
  Apo-[acyl-carrier protein] <=> Acyl-carrier protein. CoA + Apo-[acyl-carrier protein] <=> Adenosine 3',5'-bisphosphate + Acyl-carrier protein (R01625, EC 2.7.8.7). Catalysed by holo-[acyl-carrier protein] synthase: acpS (HMPREF9154_2173).
  alpha-D-Glucose <=> alpha-D-Glucose 6-phosphate. ATP + alpha-D-Glucose <=> ADP + alpha-D-Glucose 6-phosphate (R01786, EC 2.7.1.2). Catalysed by glucokinase: HMPREF9154_0309.
  alpha-D-Glucose <=> alpha-D-Glucose 6-phosphate. Polyphosphate + alpha-D-Glucose <=> Polyphosphate + alpha-D-Glucose 6-phosphate (R02189, EC 2.7.1.63). Catalysed by polyphosphate glucokinase: ppgK.
  N-Acetylornithine <=> N-Acetyl-L-glutamate 5-semialdehyde. N-Acetylornithine + 2-Oxoglutarate <=> N-Acetyl-L-glutamate 5-semialdehyde + L-Glutamate (R02283, EC 2.6.1.11). Catalysed by acetylornithine/N-succinyldiaminopimelate aminotransferase: HMPREF9154_2028.
  Long-chain acyl-CoA <=> Long-chain alcohol. Long-chain acyl-CoA + 2 NADPH + 2 H+ <=> Long-chain alcohol + 2 NADP+ + CoA (R10104, EC 1.2.1.84). Catalysed by alcohol-forming fatty acyl-CoA reductase: HMPREF9154_1658.
  Links (S)-2-Methylbutanoyl-CoA and CoA. (S)-2-Methylbutanoyl-CoA + Enzyme N6-(dihydrolipoyl)lysine <=> CoA + [Dihydrolipoyllysine-residue (2-methylpropanoyl)transferase] S-(2-methylbutanoyl)dihydrolipoyllysine (R03174, EC 2.3.1.168). Catalysed by 2-oxoisovalerate dehydrogenase E2 component (dihydrolipoyl transacylase): HMPREF9154_0328.
  5-Phosphoribosylamine <=> 5'-Phosphoribosylglycinamide. ATP + 5-Phosphoribosylamine + Glycine <=> ADP + Orthophosphate + 5'-Phosphoribosylglycinamide (R04144, EC 6.3.4.13). Catalysed by phosphoribosylamine---glycine ligase: purD (HMPREF9154_0497).
  5'-Phosphoribosylglycinamide <=> 5'-Phosphoribosyl-N-formylglycinamide. 10-Formyltetrahydrofolate + 5'-Phosphoribosylglycinamide <=> Tetrahydrofolate + 5'-Phosphoribosyl-N-formylglycinamide (R04325, EC 2.1.2.2). Catalysed by phosphoribosylglycinamide formyltransferase 1: purN (HMPREF9154_2110).
  5'-Phosphoribosyl-N-formylglycinamide <=> 2-(Formamido)-N1-(5'-phosphoribosyl)acetamidine. ATP + 5'-Phosphoribosyl-N-formylglycinamide + L-Glutamine + H2O <=> ADP + Orthophosphate + 2-(Formamido)-N1-(5'-phosphoribosyl)acetamidine + L-Glutamate (R04463, EC 6.3.5.3). Catalysed by phosphoribosylformylglycinamidine synthase subunit PurS: purS (HMPREF9154_0512); phosphoribosylformylglycinamidine synthase subunit PurQ / glutaminase: purQ; phosphoribosylformylglycinamidine synthase subunit PurL: purL (HMPREF9154_0598).
  2-(Formamido)-N1-(5'-phosphoribosyl)acetamidine <=> Aminoimidazole ribotide. ATP + 2-(Formamido)-N1-(5'-phosphoribosyl)acetamidine <=> ADP + Orthophosphate + Aminoimidazole ribotide (R04208, EC 6.3.3.1). Catalysed by phosphoribosylformylglycinamidine cyclo-ligase: purM (HMPREF9154_2553).
  Aminoimidazole ribotide <=> 5-Carboxyamino-1-(5-phospho-D-ribosyl)imidazole. ATP + Aminoimidazole ribotide + HCO3- <=> ADP + Orthophosphate + 5-Carboxyamino-1-(5-phospho-D-ribosyl)imidazole (R07404, EC 6.3.4.18). Catalysed by 5-(carboxyamino)imidazole ribonucleotide synthase: purK (HMPREF9154_0948).
  5-Carboxyamino-1-(5-phospho-D-ribosyl)imidazole <=> 1-(5-Phospho-D-ribosyl)-5-amino-4-imidazolecarboxylate (R07405, EC 5.4.99.18). Catalysed by 5-(carboxyamino)imidazole ribonucleotide mutase: purE (HMPREF9154_0949).
  1-(5-Phospho-D-ribosyl)-5-amino-4-imidazolecarboxylate <=> 1-(5'-Phosphoribosyl)-5-amino-4-(N-succinocarboxamide)-imidazole. ATP + 1-(5-Phospho-D-ribosyl)-5-amino-4-imidazolecarboxylate + L-Aspartate <=> ADP + Orthophosphate + 1-(5'-Phosphoribosyl)-5-amino-4-(N-succinocarboxamide)-imidazole (R04591, EC 6.3.2.6). Catalysed by phosphoribosylaminoimidazole-succinocarboxamide synthase: purC (HMPREF9154_0509).
  1-(5'-Phosphoribosyl)-5-amino-4-(N-succinocarboxamide)-imidazole <=> 1-(5'-Phosphoribosyl)-5-amino-4-imidazolecarboxamide. 1-(5'-Phosphoribosyl)-5-amino-4-(N-succinocarboxamide)-imidazole <=> Fumarate + 1-(5'-Phosphoribosyl)-5-amino-4-imidazolecarboxamide (R04559, EC 4.3.2.2). Catalysed by adenylosuccinate lyase: purB (HMPREF9154_0498).
  1-(5'-Phosphoribosyl)-5-amino-4-imidazolecarboxamide <=> 1-(5'-Phosphoribosyl)-5-formamido-4-imidazolecarboxamide. 10-Formyltetrahydrofolate + 1-(5'-Phosphoribosyl)-5-amino-4-imidazolecarboxamide <=> Tetrahydrofolate + 1-(5'-Phosphoribosyl)-5-formamido-4-imidazolecarboxamide (R04560, EC 2.1.2.3). Catalysed by phosphoribosylaminoimidazolecarboxamide formyltransferase / IMP cyclohydrolase: purH.
  2-Octaprenyl-6-methoxy-1,4-benzoquinone <=> 2-Octaprenyl-3-methyl-6-methoxy-1,4-benzoquinone. 2-Octaprenyl-6-methoxy-1,4-benzoquinone + S-Adenosyl-L-methionine <=> 2-Octaprenyl-3-methyl-6-methoxy-1,4-benzoquinone + S-Adenosyl-L-homocysteine (R04990). Catalysed by demethylmenaquinone methyltransferase / 2-methoxy-6-polyprenyl-1,4-benzoquinol methylase: ubiE.
  Very-long-chain acyl-CoA <=> Very-long-chain alpha-carboxyacyl-CoA. ATP + Very-long-chain acyl-CoA + HCO3- <=> ADP + Orthophosphate + Very-long-chain alpha-carboxyacyl-CoA (R13256, EC 6.4.1.-). Catalysed by acetyl-CoA/propionyl-CoA/long-chain acyl-CoA carboxylase, biotin carboxylase, biotin carboxyl carrier protein: pycA.
  Links Very-long-chain acyl-[acyl-carrier protein] and Very-long-chain trans-2-enoyl-[acyl-carrier protein]. Very-long-chain acyl-[acyl-carrier protein] + NAD+ <=> Very-long-chain trans-2-enoyl-[acyl-carrier protein] + NADH + H+ (R13265, EC 1.3.1.118). Catalysed by meromycolic acid enoyl-[acyl-carrier protein] reductase: HMPREF9154_1097.
  Links Sinigrin and Sinigrin-6-phosphate. Sinigrin + Protein N(pi)-phospho-L-histidine <=> Sinigrin-6-phosphate + Protein histidine (R13791, EC 2.7.1.-). Catalysed by beta-glucoside PTS system EIICBA component: HMPREF9154_0870.
  UDP-glucose <=> D-Glucose 1-phosphate. UTP + D-Glucose 1-phosphate <=> Diphosphate + UDP-glucose (R00289, EC 2.7.7.9). Catalysed by UTP--glucose-1-phosphate uridylyltransferase: HMPREF9154_2602.
  D-Fructose <=> D-Fructose 6-phosphate. ATP + D-Fructose <=> ADP + D-Fructose 6-phosphate (R00760, EC 2.7.1.4). Catalysed by fructokinase: HMPREF9154_1760, HMPREF9154_2515.
  Sucrose <=> D-Fructose. Sucrose + H2O <=> D-Fructose + D-Glucose (R00801, EC 3.2.1.20, 3.2.1.26). Catalysed by alpha-glucosidase: HMPREF9154_2561; beta-fructofuranosidase: HMPREF9154_2934, HMPREF9154_2940.
  (S)-3-Methyl-2-oxopentanoic acid + Enzyme N6-(lipoyl)lysine <=> [Dihydrolipoyllysine-residue (2-methylpropanoyl)transferase] S-(2-methylbutanoyl)dihydrolipoyllysine + CO2 (R04225, EC 1.2.4.4). Catalysed by 2-oxoisovalerate dehydrogenase E1 component subunit alpha: pdhA (HMPREF9154_0326); 2-oxoisovalerate dehydrogenase E1 component subunit beta: pdhB (HMPREF9154_0327); 2-oxoisovalerate dehydrogenase E1 component: HMPREF9154_0646.
  Enzyme N6-(dihydrolipoyl)lysine + NAD+ <=> Enzyme N6-(lipoyl)lysine + NADH + H+ (R07618, EC 1.8.1.4). Catalysed by dihydrolipoyl dehydrogenase: lpdA_1, lpdA_2, HMPREF9154_2102.
  Long-chain acyl-[acyl-carrier protein] + NAD+ <=> Long-chain trans-2-enoyl-[acyl-carrier protein] + NADH + H+ (R13261, EC 1.3.1.118). Catalysed by meromycolic acid enoyl-[acyl-carrier protein] reductase: HMPREF9154_1097.

[Other genes on the map]
  ppdK (HMPREF9154_0873): pyruvate, phosphate dikinase [K01006; EC 2.7.9.1]

[Modules complete in this genome]
  Valine/isoleucine biosynthesis, pyruvate => valine / 2-oxobutanoate => isoleucine (M00019)
  Cysteine biosynthesis, serine => cysteine (M00021)
  Phenylalanine biosynthesis, chorismate => phenylpyruvate => phenylalanine (M00024)
  C10-C20 isoprenoid biosynthesis, bacteria (M00364)
  C10-C20 isoprenoid biosynthesis, archaea (M00365)
  Histidine biosynthesis, PRPP => histidine (M00026)
  Threonine biosynthesis, aspartate => homoserine => threonine (M00018)
  Leucine biosynthesis, 2-oxoisovalerate => 2-oxoisocaproate (M00432)
